Peptidoglycan biosynthesis in Clostridium difficile BI1
Subsystem of Path2Models BMID000000142160, a genome-scale metabolic model of Clostridium difficile BI1. It holds 14 reactions and 11 genes.
The model assigns no subsystems; reactions are grouped by the KEGG pathway of their KEGG reaction, so a group may be only a fragment of its pathway. Arrows are two-way because the pipeline did not curate directions.

- H(+) + UDP-N-acetylmuramoyl-L-alanyl-D-glutamyl-6-carboxy-L-lysyl-D-alanyl-D-alanine + ADP + phosphate <-> UDP-N-acetylmuramoyl-L-alanyl-D-gamma-glutamyl-meso-2,6-diaminoheptanedioate(4-) + ATP + D-alanyl-D-alanine in the intracellular. UDP-N-acetylmuramoyl-L-alanyl-D-glutamyl-meso-2,6-diaminoheptanedioate:D-alanyl-D-alanine ligase(ADP-forming) (EC 6.3.2.10, 6.3.2.15), encoded by CDBI1_12920. KEGG R04617.
- H(+) + D-alanyl-D-alanine + ADP + phosphate <-> 2 D-alanine zwitterion + ATP in the intracellular. D-alanine:D-alanine ligase (ADP-forming) (EC 6.3.2.4), encoded by CDBI1_06520. KEGG R01150.
- H(+) + ADP + UDP-N-acetyl-alpha-D-muramoyl-L-alanyl-gamma-D-glutamyl-L-lysyl-D-alanyl-D-alanine + phosphate <-> ATP + D-alanyl-D-alanine + UDP-N-acetylmuramoyl-L-alanyl-D-gamma-glutamyl-L-lysine(3-) in the intracellular. UDP-N-acetylmuramoyl-L-alanyl-D-glutamyl-L-lysine:alanyl-D-alanine ligase (ADP-forming) (EC 6.3.2.10), encoded by CDBI1_12920. KEGG R04573.
- H(+) + UDP-N-acetylmuramoyl-L-alanyl-D-gamma-glutamyl-meso-2,6-diaminoheptanedioate(4-) + ADP + phosphate <-> ATP + meso-2,6-diaminopimelic acid dizwitterion + UDP-N-acetylmuramoyl-L-alanyl-D-glutamate(4-) in the intracellular. UDP-N-acetylmuramoyl-L-alanyl-D-glutamate:(L)-meso-2,6-diaminoheptanedioate gamma-ligase (ADP-forming) (EC 6.3.2.13), encoded by CDBI1_12965. KEGG R02788.
- H(+) + ADP + phosphate + UDP-N-acetylmuramoyl-L-alanyl-D-glutamate(4-) <-> UDP-N-acetylmuramoyl-L-alaninate(3-) + ATP + D-glutamate in the intracellular. UDP-N-acetylmuramoyl-L-alanine:D-glutamate ligase(ADP-forming) (EC 6.3.2.9), encoded by CDBI1_12910. KEGG R02783.
- H(+) + UDP-N-acetylmuramoyl-L-alaninate(3-) + ADP + phosphate <-> ATP + L-alanine zwitterion + UDP-N-acetyl-alpha-D-muramate in the intracellular. UDP-N-acetylmuramate:L-alanine ligase (ADP-forming) (EC 6.3.2.8), encoded by CDBI1_17215. KEGG R03193.
- H(+) + NADH(2-) + UDP-N-acetyl-3-O-(1-carboxylatovinyl)-alpha-D-glucosamine <-> UDP-N-acetyl-alpha-D-muramate + NAD(+) in the intracellular. UDP-N-acetylmuramate:NADP+ oxidoreductase (EC 1.1.1.158), encoded by CDBI1_16520. KEGG R03191.
- H(+) + UDP-N-acetyl-3-O-(1-carboxylatovinyl)-alpha-D-glucosamine + NADPH <-> NADP(+) + UDP-N-acetyl-alpha-D-muramate in the intracellular. UDP-N-acetylmuramate:NADP+ oxidoreductase (EC 1.1.1.158), encoded by CDBI1_16520. KEGG R03192.
- H2O + Undecaprenyl diphosphate <-> H(+) + ditrans,octacis-undecaprenyl phosphate + phosphate in the intracellular. undecaprenyl-diphosphate phosphohydrolase (EC 3.6.1.27), encoded by CDBI1_06115 or CDBI1_14340. KEGG R05627.
- undecaprenyldiphosphonato-N-acetylmuramoyl-L-alanyl-D-gamma-glutamyl-L-lysyl-D-alanyl-D-alanine + UMP(2-) <-> UDP-N-acetyl-alpha-D-muramoyl-L-alanyl-gamma-D-glutamyl-L-lysyl-D-alanyl-D-alanine + ditrans,octacis-undecaprenyl phosphate in the intracellular. UDPMurAc(oyl-L-Ala-D-gamma-Glu-L-Lys-D-Ala-D-Ala):undecaprenyl-phosphate phospho-N-acetylmuramoyl-pentapeptide-transferase (EC 2.7.8.13), encoded by CDBI1_12915. KEGG R05629.
- UDP-N-acetylmuramoyl-L-alanyl-D-glutamyl-6-carboxy-L-lysyl-D-alanyl-D-alanine + ditrans,octacis-undecaprenyl phosphate <-> N-acetylmuramoyl-L-alanyl-D-glutamyl-meso-2,6-diaminopimelyl-D-alanyl-D-alanine-diphosphoundecaprenol + UMP(2-) in the intracellular. UDP-N-acetylmuramoyl-L-alanyl-gamma-D-glutamyl-meso-2,6-diaminopimeloyl-D-alanyl-D-alanine:undecaprenyl-phosphate phospho-N-acetylmuramoyl-pentapeptide-transferase (EC 2.7.8.13), encoded by CDBI1_12915. KEGG R05630.
- H(+) + N-acetylmuramoyl-L-alanyl-D-glutamyl-meso-2,6-diaminopimelyl-D-alanyl-D-alanine-diphosphoundecaprenyl-N-acetylglucosamine + UDP <-> N-acetylmuramoyl-L-alanyl-D-glutamyl-meso-2,6-diaminopimelyl-D-alanyl-D-alanine-diphosphoundecaprenol + UDP-N-acetyl-alpha-D-glucosamine(2-) in the intracellular. UDP-N-acetyl-D-glucosamine:undecaprenyl-diphospho-N-acetylmuramoyl-L-alanyl-gamma-D-glutamyl-meso-2,6-diaminopimeloyl-D-alanyl-D-alanine 4-beta-N-acetylglucosaminlytransferase (EC 2.4.1.227), encoded by CDBI1_12900. KEGG R05032, R06174.
- UDP-N-acetyl-alpha-D-glucosamine(2-) + phosphoenolpyruvate <-> UDP-N-acetyl-3-O-(1-carboxylatovinyl)-alpha-D-glucosamine + phosphate in the intracellular. Phosphoenolpyruvate:UDP-N-acetyl-D-glucosamine 1-carboxyvinyl-transferase (EC 2.5.1.7), encoded by CDBI1_00685. KEGG R00660.
- H(+) + undecaprenyldiphosphonato-N-acetyl-(N-acetylglucosaminyl)muramoyl-L-alanyl-gamma-D-glutamyl-L-lysyl-D-alanyl-D-alanine + UDP <-> undecaprenyldiphosphonato-N-acetylmuramoyl-L-alanyl-D-gamma-glutamyl-L-lysyl-D-alanyl-D-alanine + UDP-N-acetyl-alpha-D-glucosamine(2-) in the intracellular. UDP-N-acetyl-D-glucosamine:N-acetyl-alpha-D-muramyl(oyl-L-Ala-gamma-D-Glu-L-Lys-D-Ala-D-Ala)-diphosphoundecaprenol 4-beta-N-acetylglucosaminlytransferase (EC 2.4.1.227), encoded by CDBI1_12900. KEGG R05662, R06173.